43771.9 (emmamglass/Bacterial_Pathogens_GENRE_Database): Inositol phosphate metabolism
Organism: Corynebacterium urealyticum
3 reactions and 2 genes.
The model file names no subsystems; reactions are grouped by the subsystem or pathway that their identifiers have in BiGG, VMH, KEGG or MetaCyc, so a group may be only a fragment of its pathway.
The model names genes by KEGG entries, such as cur:cu1170. These are probably homologs, not this organism's own genes.

1. 1D-myo-Inositol 1-phosphate phosphohydrolase, EC 3.1.3.25
   Inositol 1-phosphate + H2O → L-Inositol + Phosphate  (cytosol)
   Genes: cur:cu1170 or cur:cu0903

2. CDPdiacylglycerol:myo-inositol 3-phosphatidyltransferase, EC 2.7.8.11
   L-Inositol + CDP-diacylglycerol ⇌ 1-Phosphatidyl-myo-inositol + CMP + H+  (cytosol)

3. 1D-myo-Inositol 4-phosphate phosphohydrolase, EC 3.1.3.25
   Inositol 4-phosphate + H2O → Phosphate + L-Inositol  (cytosol)
   Genes: cur:cu1170 or cur:cu0903

Genes: cur:cu1170, cur:cu0903